Fructose and mannose metabolism in an organism or community that the file does not name
Subsystem of SRR9205841.asm1 (Gibbons-Lab/2021_microbiome_course_data), a genome-scale metabolic model of an organism or community that the file does not name. It holds 9 reactions and 18 genes.
The model file names no subsystems; reactions are grouped by the subsystem or pathway that their identifiers have in BiGG, VMH, KEGG or MetaCyc, so a group may be only a fragment of its pathway.

1. A6PAG
   ATP + D-Galactose => ADP + D-Galactose 6-phosphate + H+  (cytosol)
   Genes: k141_243_28

2. A6PAG2
   ATP + Beta D-Galactose => ADP + D-Galactose 6-phosphate + H+  (cytosol)
   Genes: k141_243_28

3. CD6P
   CTP + D-Fructose 6-phosphate => CDP + D-Fructose 1,6-bisphosphate + H+  (cytosol)
   Genes: k141_541_50

4. D Fructose 1 phosphate D glyceraldehyde 3 phosphate lyase (FBA2), EC 4.1.2.13
   D-Fructose 1-phosphate <=> Dihydroxyacetone phosphate + D-Glyceraldehyde  (cytosol)
   Genes: k141_194_84 or k141_206_47 or k141_213_41 or k141_549_40 or k141_75_4 or k141_91_101

5. ID6P
   D-Fructose 6-phosphate + ITP => D-Fructose 1,6-bisphosphate + H+ + IDP  (cytosol)
   Genes: k141_541_50

6. Mannose 1 phosphate guanylyltransferase (MAN1PT), EC 2.7.7.13
   GTP + H+ + D-Mannose 1-phosphate => GDP-D-mannose + Diphosphate  (cytosol)
   Genes: k141_128_26 or k141_434_32 or k141_450_150 or k141_478_9 or k141_549_97

7. L-rhamnose transport via proton symport (RMNt)
   H+ [extracellular space] + L-Rhamnose [extracellular space] => H+ [cytosol] + L-Rhamnose [cytosol]
   Genes: k141_361_6

8. D sorbitol dehydrogenase  D fructose producing (SBTD_D2), EC 1.1.1.14, 1.1.1.15
   Nicotinamide adenine dinucleotide + D-Sorbitol => D-Fructose + H+ + Nicotinamide adenine dinucleotide - reduced  (cytosol)
   Genes: k141_13_483 or k141_145_25 or k141_222_99 or k141_361_7

9. UTP:D-fructose-6-phosphate 1-phosphotransferase EC:2.7.1.11 (r0191)
   D-Fructose 6-phosphate + UTP => D-Fructose 1,6-bisphosphate + H+ + UDP  (cytosol)
   Genes: k141_541_50

Genes: k141_243_28, k141_541_50, k141_194_84, k141_206_47, k141_213_41, k141_549_40, k141_75_4, k141_91_101, k141_128_26, k141_434_32, k141_450_150, k141_478_9, k141_549_97, k141_361_6, k141_13_483, k141_145_25, k141_222_99, k141_361_7